# Cardiolipin Biosynthesis CL(a-13:0/a-17:0/i-13:0/i-15:0) (SMP0044422, PW045326)

Organism: Homo sapiens
Category: Disease

## Summary
Cardiolipin (CL) is an important component of the inner mitochondrial membrane where it constitutes about 20% of the total lipid composition. It is essential for the optimal function of numerous enzymes that are involved in mitochondrial energy metabolism. (Wikipedia) Cardiolipin biosynthesis occurs mainly in the mitochondria, but there also exists an alternative synthesis route for CDP-diacylglycerol that takes place in the endoplasmic reticulum. This second route may supplement this pathway. All membrane-localized enzymes are coloured dark green in the image. First, dihydroxyacetone phosphate (or glycerone phosphate) from glycolysis is used by the cytosolic enzyme glycerol-3-phosphate dehydrogenase [NAD(+)] to synthesize sn-glycerol 3-phosphate. Second, the mitochondrial outer membrane enzyme glycerol-3-phosphate acyltransferase esterifies an acyl-group to the sn-1 position of sn-glycerol 3-phosphate to form 1-acyl-sn-glycerol 3-phosphate (lysophosphatidic acid or LPA). Third, the enzyme 1-acyl-sn-glycerol-3-phosphate acyltransferase converts LPA into phosphatidic acid (PA or 1,2-diacyl-sn-glycerol 3-phosphate) by esterifying an acyl-group to the sn-2 position of the glycerol backbone. PA is then transferred to the inner mitochondrial membrane to continue cardiolipin synthesis. Fourth, magnesium-dependent phosphatidate cytidylyltransferase catalyzes the conversion of PA into CDP-diacylglycerol. Fifth, CDP-diacylglycerol--glycerol-3-phosphate 3-phosphatidyltransferase synthesizes phosphatidylglycerophosphate (PGP). Sixth, phosphatidylglycerophosphatase and protein-tyrosine phosphatase dephosphorylates PGP to form phosphatidylglycerol (PG). Last, cardiolipin synthase catalyzes the synthesis of cardiolipin by transferring a phosphatidyl group from a second CDP-diacylglycerol to PG. It requires a divalent metal cation cofactor. Newly synthesized cardiolipins undergo remodeling, a process carried out by the enzyme tafazzin. A mutated tafazzin gene disrupts this post-synthetic remodeling and causes Barth syndrome (BTHS), an X-linked human disease (PMID: 16973164). BTHS patients seem to lack acyl specificity and consequently, many potential cardiolipin species can exist (PMID: 16226238).

## Steps
1. NADH + Dihydroxyacetone phosphate + Hydrogen Ion => NAD + Glycerol 3-phosphate; catalyst: Glycerol-3-phosphate dehydrogenase [NAD(+)], cytoplasmic (GPD1)
2. Anteisotridecanoyl-CoA + Glycerol 3-phosphate => Coenzyme A + LPA(a-13:0/0:0); catalyst: Glycerol-3-phosphate acyltransferase 1, mitochondrial (GPAM)
3. Anteisoheptadecanoyl-CoA + LPA(a-13:0/0:0) => Coenzyme A + PA(a-13:0/a-17:0); catalyst: 1-acyl-sn-glycerol-3-phosphate acyltransferase epsilon (AGPAT5)
4. Cytidine triphosphate + PA(a-13:0/a-17:0) => CDP-DG(a-13:0/a-17:0) + Pyrophosphate; catalyst: Phosphatidate cytidylyltransferase 2 (CDS2); EC 2.7.7.41
5. CDP-DG(a-13:0/a-17:0) + Glycerol 3-phosphate => Cytidine monophosphate + PGP(a-13:0/a-17:0); catalyst: CDP-diacylglycerol--glycerol-3-phosphate 3-phosphatidyltransferase, mitochondrial (PGS1); EC 2.7.8.5
6. Water + PGP(a-13:0/a-17:0) => PG(a-13:0/a-17:0) + Phosphate; catalyst: Phosphatidylglycerophosphatase and protein-tyrosine phosphatase 1 (PTPMT1)
7. PG(a-13:0/a-17:0) + CDP-DG(i-13:0/i-15:0) => Cytidine monophosphate + CL(a-13:0/a-17:0/i-13:0/i-15:0); catalyst: Cardiolipin synthase (CRLS1)

## Linked pathways
Glycolysis via Dihydroxyacetone phosphate

## Proteins
Phosphatidate cytidylyltransferase 2 (CDS2, O95674); Cardiolipin synthase (CRLS1, Q9UJA2); CDP-diacylglycerol--glycerol-3-phosphate 3-phosphatidyltransferase, mitochondrial (PGS1, Q32NB8); Glycerol-3-phosphate acyltransferase 1, mitochondrial (GPAM, Q9HCL2); Glycerol-3-phosphate dehydrogenase [NAD(+)], cytoplasmic (GPD1, P21695); Phosphatidylglycerophosphatase and protein-tyrosine phosphatase 1 (PTPMT1, Q8WUK0); 1-acyl-sn-glycerol-3-phosphate acyltransferase epsilon (AGPAT5, Q9NUQ2)

## Metabolites
Anteisoheptadecanoyl-CoA; Anteisotridecanoyl-CoA; CDP-DG(a-13:0/a-17:0); CDP-DG(i-13:0/i-15:0); CL(a-13:0/a-17:0/i-13:0/i-15:0); Coenzyme A; Cytidine monophosphate; Cytidine triphosphate; Dihydroxyacetone phosphate; Glycerol 3-phosphate; Hydrogen Ion; LPA(a-13:0/0:0); NAD; NADH; PA(a-13:0/a-17:0); PG(a-13:0/a-17:0); PGP(a-13:0/a-17:0); Phosphate; Pyrophosphate; Water

## References
PMID 16678169, PMID 21173190, PMID 22409430, PMID 18238778, PMID 16460752, PMID 24549054, PMID 7772607, PMID 14702039, PMID 17974005